One subsystem of BiGGr 562_45686, a genome-scale metabolic model of Escherichia coli (genome 562.45686): 268 reactions and 9 genes (part 2 of 2).
The model file names no subsystems; reactions are grouped by the subsystem or pathway that their identifiers have in BiGG, VMH, KEGG or MetaCyc, so a group may be only a fragment of its pathway.

135. N-Acetyl-D-glucosamine transport via diffusion (extracellular to periplasm)
   N-acetyl-D-glucosamine [extracellular space] <-> N-acetyl-D-glucosamine [periplasm]
   Genes: BEMMPKNA_03449 or BEMMPKNA_02763 or BEMMPKNA_02360 or BEMMPKNA_01490

136. L-methionine transport via diffusion (extracellular to periplasm)
   L-methionine [extracellular space] <-> L-methionine [periplasm]
   Genes: BEMMPKNA_03449 or BEMMPKNA_02763 or BEMMPKNA_02360 or BEMMPKNA_01490

137. mannitol transport via diffusion (extracellular to periplasm)
   D-mannitol [extracellular space] <-> D-mannitol [periplasm]
   Genes: BEMMPKNA_02360 or BEMMPKNA_01490 or BEMMPKNA_03449 or BEMMPKNA_02763

138. glucose 6-phosphate transport via diffusion (extracellular to periplasm)
   D-glucopyranose 6-phosphate(2-) [extracellular space] <-> D-glucopyranose 6-phosphate(2-) [periplasm]
   Genes: BEMMPKNA_03449 or BEMMPKNA_02763 or BEMMPKNA_02360 or BEMMPKNA_01490

139. sodium transport via diffusion (extracellular to periplasm)
   sodium(1+) [extracellular space] <-> sodium(1+) [periplasm]
   Genes: BEMMPKNA_03449 or BEMMPKNA_02763 or BEMMPKNA_02360 or BEMMPKNA_01490

140. molybdate transport via diffusion (extracellular to periplasm)
   molybdate [extracellular space] <-> molybdate [periplasm]
   Genes: BEMMPKNA_03449 or BEMMPKNA_02763 or BEMMPKNA_02360 or BEMMPKNA_01490

141. nickel transport via diffusion (extracellular to periplasm)
   nickel(2+) [extracellular space] <-> nickel(2+) [periplasm]
   Genes: BEMMPKNA_03449 or BEMMPKNA_02763 or BEMMPKNA_02360 or BEMMPKNA_01490

142. Nicotinic acid transport via diffusion (extracellular to periplasm)
   nicotinate [extracellular space] <-> nicotinate [periplasm]
   Genes: BEMMPKNA_03449 or BEMMPKNA_02763 or BEMMPKNA_02360 or BEMMPKNA_01490

143. ammonia transport via diffusion (extracellular to periplasm)
   ammonium [extracellular space] <-> ammonium [periplasm]
   Genes: BEMMPKNA_02360 or BEMMPKNA_01490 or BEMMPKNA_03449 or BEMMPKNA_02763

144. hydrogen peroxide transport via diffusion (external)
   hydrogen peroxide [extracellular space] <-> hydrogen peroxide [periplasm]
   Genes: BEMMPKNA_03449 or BEMMPKNA_02763 or BEMMPKNA_02360 or BEMMPKNA_01490

145. adenine transport via diffusion (extracellular to periplasm)
   adenine [extracellular space] <-> adenine [periplasm]
   Genes: BEMMPKNA_03449 or BEMMPKNA_02763 or BEMMPKNA_02360 or BEMMPKNA_01490

146. arsenite transport via diffusion (extracellular to periplasm)
   arsenite(3-) [extracellular space] <-> arsenite(3-) [periplasm]
   Genes: BEMMPKNA_03449 or BEMMPKNA_02763 or BEMMPKNA_02360 or BEMMPKNA_01490

147. agmatine transport via diffusion (extracellular to periplasm)
   agmatinium(2+) [extracellular space] <-> agmatinium(2+) [periplasm]
   Genes: BEMMPKNA_03449 or BEMMPKNA_02763 or BEMMPKNA_02360 or BEMMPKNA_01490

148. L-alanine transport via diffusion (extracellular to periplasm)
   L-alanine [extracellular space] <-> L-alanine [periplasm]
   Genes: BEMMPKNA_03449 or BEMMPKNA_02360 or BEMMPKNA_01490 or BEMMPKNA_02763

149. beta-alanine transport via diffusion (extracellular to periplasm)
   beta-alanine [extracellular space] <-> beta-alanine [periplasm]
   Genes: BEMMPKNA_03449 or BEMMPKNA_02763 or BEMMPKNA_02360 or BEMMPKNA_01490

150. D-Alanine transport via diffusion (extracellular to periplasm)
   D-alanine [extracellular space] <-> D-alanine [periplasm]
   Genes: BEMMPKNA_03449 or BEMMPKNA_02763 or BEMMPKNA_02360 or BEMMPKNA_01490

151. 2-O-alpha-mannosyl-D-glycerate transport via diffusion (extracellular to periplasm)
   2-(alpha-D-mannosyl)-D-glycerate [extracellular space] <-> 2-(alpha-D-mannosyl)-D-glycerate [periplasm]
   Genes: BEMMPKNA_03449 or BEMMPKNA_02763 or BEMMPKNA_02360 or BEMMPKNA_01490

152. AMP transport via diffusion (extracellular to periplasm)
   adenosine 5'-monophosphate(2-) [extracellular space] <-> adenosine 5'-monophosphate(2-) [periplasm]
   Genes: BEMMPKNA_01490 or BEMMPKNA_03449 or BEMMPKNA_02763 or BEMMPKNA_02360

153. D-fructuronate transport via diffusion (extracellular)
   D-fructofuranuronate [extracellular space] <-> D-fructofuranuronate [periplasm]
   Genes: BEMMPKNA_03449 or BEMMPKNA_02763 or BEMMPKNA_02360 or BEMMPKNA_01490

154. L-arabinose transport via diffusion (extracellular to periplasm)
   aldehydo-L-arabinose [extracellular space] <-> aldehydo-L-arabinose [periplasm]
   Genes: BEMMPKNA_03449 or BEMMPKNA_02763 or BEMMPKNA_02360 or BEMMPKNA_01490

155. L-arginine transport via diffusion (extracellular to periplasm)
   L-argininium(1+) [extracellular space] <-> L-argininium(1+) [periplasm]
   Genes: BEMMPKNA_03449 or BEMMPKNA_02763 or BEMMPKNA_02360 or BEMMPKNA_01490

156. L-ascorbate transport via diffusion (extracellular to periplasm)
   L-ascorbic acid [extracellular space] <-> L-ascorbic acid [periplasm]
   Genes: BEMMPKNA_03449 or BEMMPKNA_02763 or BEMMPKNA_02360 or BEMMPKNA_01490

157. D-glycerate transport via diffusion (extracellular to periplasm)
   D-glycerate [extracellular space] <-> D-glycerate [periplasm]
   Genes: BEMMPKNA_03449 or BEMMPKNA_02763 or BEMMPKNA_02360 or BEMMPKNA_01490

158. Butyrate transport via diffusion (extracellular to periplasm)
   butyrate [extracellular space] <-> butyrate [periplasm]
   Genes: BEMMPKNA_03449 or BEMMPKNA_02763 or BEMMPKNA_02360 or BEMMPKNA_01490

159. choline transport via diffusion (extracellular to periplasm)
   choline [extracellular space] <-> choline [periplasm]
   Genes: BEMMPKNA_03449 or BEMMPKNA_02763 or BEMMPKNA_02360 or BEMMPKNA_01490

160. S-methyl-L-methionine transport via diffusion (extracellular to periplasm)
   S-methyl-L-methionine [extracellular space] <-> S-methyl-L-methionine [periplasm]
   Genes: BEMMPKNA_03449 or BEMMPKNA_02763 or BEMMPKNA_02360 or BEMMPKNA_01490

161. iron (III) transport via diffusion (extracellular to periplasm)
   iron(3+) [extracellular space] <-> iron(3+) [periplasm]
   Genes: BEMMPKNA_03449 or BEMMPKNA_02763 or BEMMPKNA_02360 or BEMMPKNA_01490

162. magnesium (Mg+2) transport via diffusion (extracellular to periplasm)
   magnesium(2+) [extracellular space] <-> magnesium(2+) [periplasm]
   Genes: BEMMPKNA_03449 or BEMMPKNA_02763 or BEMMPKNA_02360 or BEMMPKNA_01490

163. zinc (Zn+2) transport via diffusion (extracellular to periplasm)
   zinc(2+) [extracellular space] <-> zinc(2+) [periplasm]
   Genes: BEMMPKNA_03449 or BEMMPKNA_02763 or BEMMPKNA_02360 or BEMMPKNA_01490

164. cadmium (Cd+2) transport via diffusion (extracellular to periplasm)
   cadmium(2+) [extracellular space] <-> cadmium(2+) [periplasm]
   Genes: BEMMPKNA_03449 or BEMMPKNA_02763 or BEMMPKNA_02360 or BEMMPKNA_01490

165. CO2 transport via diffusion (extracellular to periplasm)
   CO2 [extracellular space] <-> CO2 [periplasm]
   Genes: BEMMPKNA_03449 or BEMMPKNA_02763 or BEMMPKNA_02360 or BEMMPKNA_01490

166. L-carnitine transport via diffusion (extracellular to periplasm)
   (R)-carnitine [extracellular space] <-> (R)-carnitine [periplasm]
   Genes: BEMMPKNA_03449 or BEMMPKNA_02763 or BEMMPKNA_02360 or BEMMPKNA_01490

167. cobalt (Co+2) transport via diffusion (extracellular to periplasm)
   cobalt(2+) [extracellular space] <-> cobalt(2+) [periplasm]
   Genes: BEMMPKNA_03449 or BEMMPKNA_02763 or BEMMPKNA_02360 or BEMMPKNA_01490

168. deoxyinosine transport via diffusion (extracellular to periplasm)
   2'-deoxyinosine [extracellular space] <-> 2'-deoxyinosine [periplasm]
   Genes: BEMMPKNA_03449 or BEMMPKNA_02763 or BEMMPKNA_02360 or BEMMPKNA_01490

169. dIMP transport via diffusion (extracellular to periplasm)
   2'-deoxyinosine 5'-phosphate(2-) [extracellular space] <-> 2'-deoxyinosine 5'-phosphate(2-) [periplasm]
   Genes: BEMMPKNA_03449 or BEMMPKNA_02763 or BEMMPKNA_02360 or BEMMPKNA_01490

170. Dimethyl sulfide transport via diffusion (extracellular to periplasm)
   dimethyl sulfide [extracellular space] <-> dimethyl sulfide [periplasm]
   Genes: BEMMPKNA_03449 or BEMMPKNA_02763 or BEMMPKNA_02360 or BEMMPKNA_01490

171. cytosine transport via diffusion (extracellular to periplasm)
   cytosine [extracellular space] <-> cytosine [periplasm]
   Genes: BEMMPKNA_03449 or BEMMPKNA_02763 or BEMMPKNA_02360 or BEMMPKNA_01490

172. Cyanate transport via diffusion (extracellular to periplasm)
   cyanate [extracellular space] <-> cyanate [periplasm]
   Genes: BEMMPKNA_01490 or BEMMPKNA_03449 or BEMMPKNA_02763 or BEMMPKNA_02360

173. mercury (Hg+2) transport via diffusion (extracellular to periplasm)
   mercury(2+) [extracellular space] <-> mercury(2+) [periplasm]
   Genes: BEMMPKNA_03449 or BEMMPKNA_02763 or BEMMPKNA_02360 or BEMMPKNA_01490

174. xanthosine transport via diffusion (extracellular to periplasm)
   xanthosine [extracellular space] <-> xanthosine [periplasm]
   Genes: BEMMPKNA_03449 or BEMMPKNA_02763 or BEMMPKNA_02360 or BEMMPKNA_01490

175. L-cysteine transport via diffusion (extracellular to periplasm)
   L-cysteine zwitterion [extracellular space] <-> L-cysteine zwitterion [periplasm]
   Genes: BEMMPKNA_03449 or BEMMPKNA_02763 or BEMMPKNA_02360 or BEMMPKNA_01490

176. cytidine transport via diffusion (extracellular to periplasm)
   cytidine [extracellular space] <-> cytidine [periplasm]
   Genes: BEMMPKNA_03449 or BEMMPKNA_02763 or BEMMPKNA_02360 or BEMMPKNA_01490

177. Dihydroxyacetone transport via diffusion (extracellular to periplasm)
   dihydroxyacetone [extracellular space] <-> dihydroxyacetone [periplasm]
   Genes: BEMMPKNA_03449 or BEMMPKNA_02763 or BEMMPKNA_02360 or BEMMPKNA_01490

178. ethanol transport via diffusion (extracellular to periplasm)
   ethanol [extracellular space] <-> ethanol [periplasm]
   Genes: BEMMPKNA_03449 or BEMMPKNA_02763 or BEMMPKNA_02360 or BEMMPKNA_01490

179. Decanoate transport via diffusion (extracellular to periplasm)
   decanoate [extracellular space] <-> decanoate [periplasm]
   Genes: BEMMPKNA_03449 or BEMMPKNA_02763 or BEMMPKNA_02360 or BEMMPKNA_01490

180. acetoacetate transport via diffusion (extracellular to periplasm)
   acetoacetate [extracellular space] <-> acetoacetate [periplasm]
   Genes: BEMMPKNA_03449 or BEMMPKNA_02763 or BEMMPKNA_02360 or BEMMPKNA_01490

181. deoxyguanosine transport via diffusion (extracellular to periplasm)
   2'-deoxyguanosine [extracellular space] <-> 2'-deoxyguanosine [periplasm]
   Genes: BEMMPKNA_03449 or BEMMPKNA_02763 or BEMMPKNA_02360 or BEMMPKNA_01490

182. h2s transport via diffusion (extracellular to periplasm)
   hydrogen sulfide [extracellular space] <-> hydrogen sulfide [periplasm]
   Genes: BEMMPKNA_02360 or BEMMPKNA_01490 or BEMMPKNA_03449 or BEMMPKNA_02763

183. tyramine transport via diffusion (extracellular to periplasm)
   tyraminium [extracellular space] <-> tyraminium [periplasm]
   Genes: BEMMPKNA_03449 or BEMMPKNA_02763 or BEMMPKNA_02360 or BEMMPKNA_01490

184. CMP transport via diffusion (extracellular to periplasm)
   cytidine 5'-monophosphate(2-) [extracellular space] <-> cytidine 5'-monophosphate(2-) [periplasm]
   Genes: BEMMPKNA_03449 or BEMMPKNA_02763 or BEMMPKNA_02360 or BEMMPKNA_01490

185. dUMP transport via diffusion (extracellular to periplasm)
   dUMP(2-) [extracellular space] <-> dUMP(2-) [periplasm]
   Genes: BEMMPKNA_03449 or BEMMPKNA_02763 or BEMMPKNA_02360 or BEMMPKNA_01490

186. XMP transport via diffusion (extracellular to periplasm)
   5'-xanthylate(2-) [extracellular space] <-> 5'-xanthylate(2-) [periplasm]
   Genes: BEMMPKNA_03449 or BEMMPKNA_02763 or BEMMPKNA_02360 or BEMMPKNA_01490

187. formaldehyde transport via diffusion (extracellular to periplasm)
   formaldehyde [extracellular space] <-> formaldehyde [periplasm]
   Genes: BEMMPKNA_03449 or BEMMPKNA_02763 or BEMMPKNA_02360 or BEMMPKNA_01490

188. copper (Cu+2) transport via diffusion (extracellular to periplasm)
   copper(2+) [extracellular space] <-> copper(2+) [periplasm]
   Genes: BEMMPKNA_02360 or BEMMPKNA_01490 or BEMMPKNA_03449 or BEMMPKNA_02763

189. chloride (Cl-1) transport via diffusion (extracellular to periplasm)
   chloride [extracellular space] <-> chloride [periplasm]
   Genes: BEMMPKNA_03449 or BEMMPKNA_02763 or BEMMPKNA_02360 or BEMMPKNA_01490

190. D-cysteine transport via diffusion (extracellular to periplasm)
   D-cysteine zwitterion [extracellular space] <-> D-cysteine zwitterion [periplasm]
   Genes: BEMMPKNA_03449 or BEMMPKNA_02763 or BEMMPKNA_02360 or BEMMPKNA_01490

191. GMP transport via diffusion (extracellular to periplasm)
   guanosine 5'-monophosphate(2-) [extracellular space] <-> guanosine 5'-monophosphate(2-) [periplasm]
   Genes: BEMMPKNA_01490 or BEMMPKNA_03449 or BEMMPKNA_02763 or BEMMPKNA_02360

192. IMP transport via diffusion (extracellular to periplasm)
   IMP(2-) [extracellular space] <-> IMP(2-) [periplasm]
   Genes: BEMMPKNA_03449 or BEMMPKNA_02763 or BEMMPKNA_02360 or BEMMPKNA_01490

193. glycero-3-phospho-1-inositol transport via diffusion (extracellular to periplasm)
   1-(sn-glycero-3-O-phosphonato)-1D-myo-inositol [extracellular space] <-> 1-(sn-glycero-3-O-phosphonato)-1D-myo-inositol [periplasm]
   Genes: BEMMPKNA_03449 or BEMMPKNA_02763 or BEMMPKNA_02360 or BEMMPKNA_01490

194. glycerophoglycerol transport via diffusion (extracellular to periplasm)
   sn-glycero-3-phosphoglycerol(1-) [extracellular space] <-> sn-glycero-3-phosphoglycerol(1-) [periplasm]
   Genes: BEMMPKNA_03449 or BEMMPKNA_02763 or BEMMPKNA_02360 or BEMMPKNA_01490

195. glycero-3-phosphoethanolamine transport via diffusion (extracellular to periplasm)
   glycerophosphatidylethanolamine [extracellular space] <-> glycerophosphatidylethanolamine [periplasm]
   Genes: BEMMPKNA_02763 or BEMMPKNA_02360 or BEMMPKNA_01490 or BEMMPKNA_03449

196. glycero-3-phosphocholine transport via diffusion (extracellular to periplasm)
   choline alfoscerate [extracellular space] <-> choline alfoscerate [periplasm]
   Genes: BEMMPKNA_03449 or BEMMPKNA_02763 or BEMMPKNA_02360 or BEMMPKNA_01490

197. UMP transport via diffusion (extracellular to periplasm)
   uridine 5'-monophosphate(2-) [extracellular space] <-> uridine 5'-monophosphate(2-) [periplasm]
   Genes: BEMMPKNA_02763 or BEMMPKNA_02360 or BEMMPKNA_01490 or BEMMPKNA_03449

198. D-glucose 1-phosphate transport via diffusion
   D-glucopyranose 1-phosphate(2-) [extracellular space] <-> D-glucopyranose 1-phosphate(2-) [periplasm]
   Genes: BEMMPKNA_03449 or BEMMPKNA_02763 or BEMMPKNA_02360 or BEMMPKNA_01490

199. shikimate transport via diffusion (extracellular to periplasm)
   shikimate [extracellular space] <-> shikimate [periplasm]
   Genes: BEMMPKNA_03449 or BEMMPKNA_02763 or BEMMPKNA_02360 or BEMMPKNA_01490

200. Manganese (Mn+2) transport via diffusion (extracellular to periplasm)
   manganese(2+) [extracellular space] <-> manganese(2+) [periplasm]
   Genes: BEMMPKNA_03449 or BEMMPKNA_02763 or BEMMPKNA_02360 or BEMMPKNA_01490

201. D-galactose 1-phosphate transport via diffusion (extracellular to periplasm)
   alpha-D-galactose 1-phosphate(2-) [extracellular space] <-> alpha-D-galactose 1-phosphate(2-) [periplasm]
   Genes: BEMMPKNA_03449 or BEMMPKNA_02763 or BEMMPKNA_02360 or BEMMPKNA_01490

202. superoxide anion transport via diffusion (extracellular to periplasm)
   superoxide [extracellular space] <-> superoxide [periplasm]
   Genes: BEMMPKNA_02360 or BEMMPKNA_01490 or BEMMPKNA_03449 or BEMMPKNA_02763

203. L-homoserine transport via diffusion (extracellular to periplasm)
   L-homoserine [extracellular space] <-> L-homoserine [periplasm]
   Genes: BEMMPKNA_03449 or BEMMPKNA_02763 or BEMMPKNA_02360 or BEMMPKNA_01490

204. SO2 transport via diffusion (extracellular to periplasm)
   sulfur dioxide [extracellular space] <-> sulfur dioxide [periplasm]
   Genes: BEMMPKNA_03449 or BEMMPKNA_02763 or BEMMPKNA_02360 or BEMMPKNA_01490

205. dAMP transport via diffusion (extracellular to periplasm)
   2'-deoxyadenosine 5'-monophosphate(2-) [extracellular space] <-> 2'-deoxyadenosine 5'-monophosphate(2-) [periplasm]
   Genes: BEMMPKNA_03449 or BEMMPKNA_02763 or BEMMPKNA_02360 or BEMMPKNA_01490

206. dCMP transport via diffusion (extracellular to periplasm)
   2'-deoxycytosine 5'-monophosphate(2-) [extracellular space] <-> 2'-deoxycytosine 5'-monophosphate(2-) [periplasm]
   Genes: BEMMPKNA_03449 or BEMMPKNA_02763 or BEMMPKNA_02360 or BEMMPKNA_01490

207. dGMP transport via diffusion (extracellular to periplasm)
   2'-deoxyguanosine 5'-monophosphate(2-) [extracellular space] <-> 2'-deoxyguanosine 5'-monophosphate(2-) [periplasm]
   Genes: BEMMPKNA_03449 or BEMMPKNA_02763 or BEMMPKNA_02360 or BEMMPKNA_01490

208. dTMP transport via diffusion (extracellular to periplasm)
   dTMP(2-) [extracellular space] <-> dTMP(2-) [periplasm]
   Genes: BEMMPKNA_03449 or BEMMPKNA_02763 or BEMMPKNA_02360 or BEMMPKNA_01490

209. O-Acetyl-L-serine transport via diffusion (extracellular to periplasm)
   O-acetyl-L-serine [extracellular space] <-> O-acetyl-L-serine [periplasm]
   Genes: BEMMPKNA_02360 or BEMMPKNA_01490 or BEMMPKNA_03449 or BEMMPKNA_02763

210. D-alanyl-D-alanine (DalaDala) transport via diffusion (extracellular to periplasm)
   D-alanyl-D-alanine zwitterion [extracellular space] <-> D-alanyl-D-alanine zwitterion [periplasm]
   Genes: BEMMPKNA_03449 or BEMMPKNA_02763 or BEMMPKNA_02360 or BEMMPKNA_01490

211. Malate transport via diffusion (extracellular to periplasm)
   (S)-malate(2-) [extracellular space] <-> (S)-malate(2-) [periplasm]
   Genes: BEMMPKNA_03449 or BEMMPKNA_02763 or BEMMPKNA_02360 or BEMMPKNA_01490

212. nitrate transport via diffusion (extracellular to periplasm)
   nitrate [extracellular space] <-> nitrate [periplasm]
   Genes: BEMMPKNA_02360 or BEMMPKNA_03449 or BEMMPKNA_02763 or BEMMPKNA_01490

213. ribose transport via diffusion (extracellular to periplasm)
   D-ribofuranose [extracellular space] <-> D-ribofuranose [periplasm]
   Genes: BEMMPKNA_03449 or BEMMPKNA_02763 or BEMMPKNA_02360 or BEMMPKNA_01490

214. Thiamine transport via diffusion (extracellular to periplasm)
   thiamine(1+) [extracellular space] <-> thiamine(1+) [periplasm]
   Genes: BEMMPKNA_03449 or BEMMPKNA_02763 or BEMMPKNA_02360 or BEMMPKNA_01490

215. L-xylulose transport via diffusion (extracellular to periplasm)
   L-xylulose [extracellular space] <-> L-xylulose [periplasm]
   Genes: BEMMPKNA_03449 or BEMMPKNA_02763 or BEMMPKNA_02360 or BEMMPKNA_01490

216. Allose transport via diffusion (extracellular to periplasm)
   aldehydo-D-allose [extracellular space] <-> aldehydo-D-allose [periplasm]
   Genes: BEMMPKNA_02763 or BEMMPKNA_03449 or BEMMPKNA_02360 or BEMMPKNA_01490

217. dihydroxyphenylacetaldehyde transport via diffusion (extracellular to periplasm)
   3,4-dihydroxyphenylacetaldehyde [extracellular space] <-> 3,4-dihydroxyphenylacetaldehyde [periplasm]
   Genes: BEMMPKNA_03449 or BEMMPKNA_02763 or BEMMPKNA_02360 or BEMMPKNA_01490

218. L-proline transport via diffusion (extracellular to periplasm)
   L-proline [extracellular space] <-> L-proline [periplasm]
   Genes: BEMMPKNA_02360 or BEMMPKNA_01490 or BEMMPKNA_03449 or BEMMPKNA_02763

219. guanosine transport via diffusion (extracellular to periplasm)
   guanosine [extracellular space] <-> guanosine [periplasm]
   Genes: BEMMPKNA_03449 or BEMMPKNA_02763 or BEMMPKNA_02360 or BEMMPKNA_01490

220. D-sorbitol transport via diffusion (extracellular to periplasm)
   D-glucitol [extracellular space] <-> D-glucitol [periplasm]
   Genes: BEMMPKNA_03449 or BEMMPKNA_02763 or BEMMPKNA_02360 or BEMMPKNA_01490

221. formate transport via diffusion (extracellular to periplasm)
   formate [extracellular space] <-> formate [periplasm]
   Genes: BEMMPKNA_03449 or BEMMPKNA_02763 or BEMMPKNA_02360 or BEMMPKNA_01490

222. alpha-ketoglutarate transport via diffusion (extracellular to periplasm)
   2-oxoglutarate(2-) [extracellular space] <-> 2-oxoglutarate(2-) [periplasm]
   Genes: BEMMPKNA_03449 or BEMMPKNA_02763 or BEMMPKNA_02360 or BEMMPKNA_01490

223. allantoin transport via diffusion (extracellular to periplasm)
   1-(5-hydroxy-2-oxo-2,3-dihydroimidazol-4-yl)urea [extracellular space] <-> 1-(5-hydroxy-2-oxo-2,3-dihydroimidazol-4-yl)urea [periplasm]
   Genes: BEMMPKNA_03449 or BEMMPKNA_02763 or BEMMPKNA_02360 or BEMMPKNA_01490

224. L-asparagine transport via diffusion (extracellular to periplasm)
   L-asparagine [extracellular space] <-> L-asparagine [periplasm]
   Genes: BEMMPKNA_03449 or BEMMPKNA_02763 or BEMMPKNA_02360 or BEMMPKNA_01490

225. propanal transport via diffusion (extracellular to periplasm)
   propanal [extracellular space] <-> propanal [periplasm]
   Genes: BEMMPKNA_03449 or BEMMPKNA_02763 or BEMMPKNA_02360 or BEMMPKNA_01490

226. calcium (Ca+2) transport via diffusion (extracellular to periplasm), EC 3.6.3.8
   calcium(2+) [extracellular space] <-> calcium(2+) [periplasm]
   Genes: BEMMPKNA_03449 or BEMMPKNA_02763 or BEMMPKNA_02360 or BEMMPKNA_01490

227. copper (Cu+1) transport via diffusion (extracellular to periplasm)
   copper(1+) [extracellular space] <-> copper(1+) [periplasm]
   Genes: BEMMPKNA_03449 or BEMMPKNA_02763 or BEMMPKNA_02360 or BEMMPKNA_01490

228. (R)-Propane-1,2-diol transport via diffusion (extracellular to periplasm)
   (R)-propane-1,2-diol [extracellular space] <-> (R)-propane-1,2-diol [periplasm]
   Genes: BEMMPKNA_03449 or BEMMPKNA_02763 or BEMMPKNA_02360 or BEMMPKNA_01490

229. L-Prolinylglycine transport via diffusion (extracellular to periplasm)
   L-prolinylglycine zwitterion [extracellular space] <-> L-prolinylglycine zwitterion [periplasm]
   Genes: BEMMPKNA_03449 or BEMMPKNA_02763 or BEMMPKNA_02360 or BEMMPKNA_01490

230. fructose 6-phosphate transport via diffusion (extracellular to periplasm)
   beta-D-fructofuranose 6-phosphate(2-) [extracellular space] <-> beta-D-fructofuranose 6-phosphate(2-) [periplasm]
   Genes: BEMMPKNA_03449 or BEMMPKNA_02763 or BEMMPKNA_02360 or BEMMPKNA_01490

231. D-glucosamine 6-phosphate transport via diffusion (extracellular to periplasm)
   alpha-D-glucosamine 6-phosphate(1-) [extracellular space] <-> alpha-D-glucosamine 6-phosphate(1-) [periplasm]
   Genes: BEMMPKNA_03449 or BEMMPKNA_02763 or BEMMPKNA_02360 or BEMMPKNA_01490

232. L-Cysteinylglycine transport via diffusion (extracellular to periplasm)
   L-cysteinylglycine zwitterion [extracellular space] <-> L-cysteinylglycine zwitterion [periplasm]
   Genes: BEMMPKNA_03449 or BEMMPKNA_02763 or BEMMPKNA_02360 or BEMMPKNA_01490

233. glutathione (ox) transport via diffusion (extracellular to periplasm)
   glutathione disulfide(2-) [extracellular space] <-> glutathione disulfide(2-) [periplasm]
   Genes: BEMMPKNA_03449 or BEMMPKNA_02763 or BEMMPKNA_02360 or BEMMPKNA_01490

234. glutathione transport via diffusion (extracellular to periplasm)
   glutathionate(1-) [extracellular space] <-> glutathionate(1-) [periplasm]
   Genes: BEMMPKNA_03449 or BEMMPKNA_02763 or BEMMPKNA_02360 or BEMMPKNA_01490

235. L-galactonate transport via diffusion (extracellular to periplasm)
   L-galactonate [extracellular space] <-> L-galactonate [periplasm]
   Genes: BEMMPKNA_01490 or BEMMPKNA_02360 or BEMMPKNA_02763 or BEMMPKNA_03449

236. D-Malate transport via diffusion (extracellular to periplasm)
   (R)-malate(2-) [extracellular space] <-> (R)-malate(2-) [periplasm]
   Genes: BEMMPKNA_02360 or BEMMPKNA_01490 or BEMMPKNA_03449 or BEMMPKNA_02763

237. Orotate transport via diffusion (extracellular to periplasm)
   orotate [extracellular space] <-> orotate [periplasm]
   Genes: BEMMPKNA_02360 or BEMMPKNA_02763 or BEMMPKNA_01490 or BEMMPKNA_03449

238. 5-Dehydro-D-gluconate transport via diffusion (extracellular to periplasm)
   5-dehydro-D-gluconate [extracellular space] <-> 5-dehydro-D-gluconate [periplasm]
   Genes: BEMMPKNA_02360 or BEMMPKNA_03449 or BEMMPKNA_02763 or BEMMPKNA_01490

239. tungstate transport via diffusion (extracellular to periplasm)
   tungstate [extracellular space] <-> tungstate [periplasm]
   Genes: BEMMPKNA_02763 or BEMMPKNA_01490 or BEMMPKNA_02360 or BEMMPKNA_03449

240. 5-Methylthio-D-ribose transport via proton diffusion (extracellular to periplasm)
   S-methyl-5-thio-D-ribofuranose [extracellular space] <-> S-methyl-5-thio-D-ribofuranose [periplasm]
   Genes: BEMMPKNA_02360 or BEMMPKNA_02763 or BEMMPKNA_01490 or BEMMPKNA_03449

241. propionate transport via diffusion
   propionate [extracellular space] <-> propionate [periplasm]
   Genes: BEMMPKNA_03449 or BEMMPKNA_02360 or BEMMPKNA_02763 or BEMMPKNA_01490

242. psicoselysine transporter via diffusion (extracellular)
   psicosyllysine(1+) [extracellular space] <-> psicosyllysine(1+) [periplasm]
   Genes: BEMMPKNA_02763 or BEMMPKNA_01490 or BEMMPKNA_02360 or BEMMPKNA_03449

243. thymine transport via diffusion (extracellular to periplasm)
   thymine [extracellular space] <-> thymine [periplasm]
   Genes: BEMMPKNA_03449 or BEMMPKNA_02360 or BEMMPKNA_01490 or BEMMPKNA_02763

244. L-alanyl-D-glutamate transport via diffusion (extracellular to periplasm)
   L-alanyl-D-glutamate(1-) [extracellular space] <-> L-alanyl-D-glutamate(1-) [periplasm]
   Genes: BEMMPKNA_01490 or BEMMPKNA_02360 or BEMMPKNA_03449 or BEMMPKNA_02763

245. 3-hydroxypropionate transport via diffusion (extracellular to periplasm)
   3-hydroxypropionate [extracellular space] <-> 3-hydroxypropionate [periplasm]
   Genes: BEMMPKNA_02360 or BEMMPKNA_02763 or BEMMPKNA_01490 or BEMMPKNA_03449

246. Minocycline transport via diffusion (extracellular to periplasm)
   minocycline zwitterion [extracellular space] <-> minocycline zwitterion [periplasm]
   Genes: BEMMPKNA_02360 or BEMMPKNA_03449 or BEMMPKNA_02763 or BEMMPKNA_01490

247. Doxorubicin transport via diffusion (extracellular to periplasm)
   doxorubicin [extracellular space] <-> doxorubicin [periplasm]
   Genes: BEMMPKNA_02763 or BEMMPKNA_01490 or BEMMPKNA_02360 or BEMMPKNA_03449

248. selenate transport via diffusion (extracellular to periplasm)
   selenate [extracellular space] <-> selenate [periplasm]
   Genes: BEMMPKNA_02360 or BEMMPKNA_02763 or BEMMPKNA_01490 or BEMMPKNA_03449

249. Methanol transport via diffusion (extracellular to periplasm)
   methanol [extracellular space] <-> methanol [periplasm]
   Genes: BEMMPKNA_02763 or BEMMPKNA_02360 or BEMMPKNA_01490 or BEMMPKNA_03449

250. Tetracycline transport via diffusion (extracellular to periplasm)
   tetracycline zwitterion [extracellular space] <-> tetracycline zwitterion [periplasm]
   Genes: BEMMPKNA_02763 or BEMMPKNA_03449 or BEMMPKNA_02360 or BEMMPKNA_01490

251. Chloramphenicol transport via diffusion (extracellular to periplasm)
   chloramphenicol [extracellular space] <-> chloramphenicol [periplasm]
   Genes: BEMMPKNA_01490 or BEMMPKNA_02763 or BEMMPKNA_02360 or BEMMPKNA_03449

252. L-alanyl-L-glutamate transport via diffusion (extracellular to periplasm)
   L-alanyl-L-glutamate(1-) [extracellular space] <-> L-alanyl-L-glutamate(1-) [periplasm]
   Genes: BEMMPKNA_02360 or BEMMPKNA_03449 or BEMMPKNA_02763 or BEMMPKNA_01490

253. selenite transport via diffusion (extracellular to periplasm)
   selenite(2-) [extracellular space] <-> selenite(2-) [periplasm]
   Genes: BEMMPKNA_02360 or BEMMPKNA_02763 or BEMMPKNA_01490 or BEMMPKNA_03449

254. D-tartrate transport via diffusion (extracellular to periplasm)
   D-tartrate(2-) [extracellular space] <-> D-tartrate(2-) [periplasm]
   Genes: BEMMPKNA_02360 or BEMMPKNA_01490 or BEMMPKNA_03449 or BEMMPKNA_02763

255. Biotin transport via diffusion (extracellular to periplasm)
   biotinate [extracellular space] <-> biotinate [periplasm]
   Genes: BEMMPKNA_01490 or BEMMPKNA_02360 or BEMMPKNA_03449 or BEMMPKNA_02763

256. arbutin transport via diffusion (extracellular to periplasm)
   hydroquinone O-beta-D-glucopyranoside [extracellular space] -> hydroquinone O-beta-D-glucopyranoside [periplasm]
   Genes: BEMMPKNA_01490 or BEMMPKNA_02763 or BEMMPKNA_02360 or BEMMPKNA_03449

257. pyridoxal transport via diffusion (extracellular)
   pyridoxal [extracellular space] <-> pyridoxal [periplasm]
   Genes: BEMMPKNA_01490 or BEMMPKNA_02763 or BEMMPKNA_02360 or BEMMPKNA_03449

258. pyridoxine transport via diffusion (extracellular)
   pyridoxine [extracellular space] <-> pyridoxine [periplasm]
   Genes: BEMMPKNA_01490 or BEMMPKNA_02763 or BEMMPKNA_02360 or BEMMPKNA_03449

259. D-xylonate transport via diffusion (extracellular)
   D-xylonate [extracellular space] <-> D-xylonate [periplasm]
   Genes: BEMMPKNA_02360 or BEMMPKNA_02763 or BEMMPKNA_01490

260. pyridoxamine transport via diffusion (extracellular)
   pyridoxaminium(1+) [extracellular space] <-> pyridoxaminium(1+) [periplasm]
   Genes: BEMMPKNA_01490 or BEMMPKNA_02763 or BEMMPKNA_02360 or BEMMPKNA_03449

261. Pseudouridine transport via diffusion (extracellular to periplasm)
   pseudouridine [extracellular space] <-> pseudouridine [periplasm]
   Genes: BEMMPKNA_02763 or BEMMPKNA_02360 or BEMMPKNA_01490 or BEMMPKNA_03449

262. chitobiose transport via diffusion (extracellular to periplasm)
   N,N'-diacetylchitobiose [extracellular space] <-> N,N'-diacetylchitobiose [periplasm]
   Genes: BEMMPKNA_01490 or BEMMPKNA_02763 or BEMMPKNA_02360 or BEMMPKNA_03449 or BEMMPKNA_03059

263. D-carnitine transport via diffusion (extracellular to periplasm)
   (S)-carnitine [extracellular space] <-> (S)-carnitine [periplasm]
   Genes: BEMMPKNA_02360 or BEMMPKNA_01490 or BEMMPKNA_03449 or BEMMPKNA_02763

264. Cellobiose transport via diffusion (extracellular to periplasm)
   cellobiose [extracellular space] <-> cellobiose [periplasm]
   Genes: BEMMPKNA_03449 or BEMMPKNA_02360 or BEMMPKNA_02763 or BEMMPKNA_01490

265. uric acid transport
   7H-purine-2,6,8-triol [extracellular space] <-> 7H-purine-2,6,8-triol [periplasm]
   Genes: BEMMPKNA_01490 or BEMMPKNA_03449 or BEMMPKNA_02763 or BEMMPKNA_02360

266. Fluoride transport via diffusion
   fluoride [periplasm] <-> fluoride [extracellular space]
   Genes: BEMMPKNA_03449 or BEMMPKNA_02763 or BEMMPKNA_01490 or BEMMPKNA_02360

267. L cystine transport via diffusion extracellular to periplasm
   L-cystine [extracellular space] <-> L-cystine [periplasm]
   Genes: BEMMPKNA_02763 or BEMMPKNA_03449 or BEMMPKNA_02360 or BEMMPKNA_01490

268. Quinate transport via diffusion (extracellular to periplasm)
   (-)-quinic acid [extracellular space] <-> (-)-quinic acid [periplasm]
   Genes: BEMMPKNA_01490 or BEMMPKNA_02360 or BEMMPKNA_03449 or BEMMPKNA_02763

Subsystem: Transport, Outer Membrane Porin